AGORA2 Lactobacillus reuteri ERR2221127: Inositol phosphate metabolism
Organism: Lactobacillus reuteri ERR2221127
3 reactions and 1 gene.
Reactions are grouped by the subsystem they have in other AGORA2 strains.

1. Myo-Inositol 1-Phosphatase (MI1PP), EC 3.1.3.25
   H2O + 1D-myo-inositol 1-phosphate(2-) → myo-inositol + phosphate  (cytoplasm)
   Genes: ERR2221127.contigs.RAST.CDS.2047

2. Myo-Inositol 3-Phosphatase (MI3PP), EC 3.1.3.25
   H2O + 1D-myo-inositol 3-phosphate(2-) → myo-inositol + phosphate  (cytoplasm)
   Genes: ERR2221127.contigs.RAST.CDS.2047

3. Myo-Inositol 4-Phosphatase (MI4PP), EC 3.1.3.25
   H2O + 1D-myo-inositol 4-phosphate(2-) → myo-inositol + phosphate  (cytoplasm)
   Genes: ERR2221127.contigs.RAST.CDS.2047